Pathway: 2-Oxocarboxylic acid metabolism - Pandoraea pnomenusa
KEGG pathway prb01210
Organism: Pandoraea pnomenusa (Prokaryotes > Bacteria > Betaproteobacteria > Pandoraea)
The steps and any description are KEGG's general ones. This genome's genes are matched to them by orthology.
Class: Pathway map

Valine/isoleucine biosynthesis, pyruvate => valine / 2-oxobutanoate => isoleucine (module M00019, complete in this genome):
(1) Pyruvate => (S)-2-Acetolactate. (S)-2-Acetolactate + CO2 <=> 2 Pyruvate (R00226, EC 2.2.1.6). Catalysed by acetolactate synthase I/II/III large subunit: X636_00645, X636_16080, X636_24055; acetolactate synthase I/III small subunit: X636_00640.
(2) (S)-2-Acetolactate <=> 3-Hydroxy-3-methyl-2-oxobutanoic acid (R05071, EC 1.1.1.86). Catalysed by ketol-acid reductoisomerase: X636_00635.
(3) 3-Hydroxy-3-methyl-2-oxobutanoic acid => (R)-2,3-Dihydroxy-3-methylbutanoate. (R)-2,3-Dihydroxy-3-methylbutanoate + NADP+ <=> 3-Hydroxy-3-methyl-2-oxobutanoic acid + NADPH + H+ (R04440, EC 1.1.1.86). Catalysed by ketol-acid reductoisomerase: X636_00635.
- Alternative to steps 2-3: (S)-2-Acetolactate => (R)-2,3-Dihydroxy-3-methylbutanoate. (R)-2,3-Dihydroxy-3-methylbutanoate + NADP+ <=> (S)-2-Acetolactate + NADPH + H+ (R04439, EC 1.1.1.86). Catalysed by ketol-acid reductoisomerase: X636_00635.
(4) (R)-2,3-Dihydroxy-3-methylbutanoate => 3-Methyl-2-oxobutanoic acid. (R)-2,3-Dihydroxy-3-methylbutanoate <=> 3-Methyl-2-oxobutanoic acid + H2O (R04441, EC 4.2.1.9). Catalysed by dihydroxy-acid dehydratase: X636_01330, X636_16565, X636_16570.
(5) 3-Methyl-2-oxobutanoic acid <=> L-Valine. L-Valine + 2-Oxoglutarate <=> 3-Methyl-2-oxobutanoic acid + L-Glutamate (R01214, EC 2.6.1.42). Catalysed by branched-chain amino acid aminotransferase: X636_13630.
(6) New starting compound: 2-Oxobutanoate => (S)-2-Aceto-2-hydroxybutanoate. Pyruvate + 2-Oxobutanoate <=> (S)-2-Aceto-2-hydroxybutanoate + CO2 (R08648, EC 2.2.1.6). Catalysed by acetolactate synthase I/II/III large subunit: X636_00645, X636_16080, X636_24055; acetolactate synthase I/III small subunit: X636_00640.
(7) (S)-2-Aceto-2-hydroxybutanoate <=> (R)-3-Hydroxy-3-methyl-2-oxopentanoate (R05069, EC 1.1.1.86). Catalysed by ketol-acid reductoisomerase: X636_00635.
(8) (R)-3-Hydroxy-3-methyl-2-oxopentanoate => (R)-2,3-Dihydroxy-3-methylpentanoate. (R)-2,3-Dihydroxy-3-methylpentanoate + NADP+ <=> (R)-3-Hydroxy-3-methyl-2-oxopentanoate + NADPH + H+ (R05068, EC 1.1.1.86). Catalysed by ketol-acid reductoisomerase: X636_00635.
(9) (R)-2,3-Dihydroxy-3-methylpentanoate => (S)-3-Methyl-2-oxopentanoic acid. (R)-2,3-Dihydroxy-3-methylpentanoate <=> (S)-3-Methyl-2-oxopentanoic acid + H2O (R05070, EC 4.2.1.9). Catalysed by dihydroxy-acid dehydratase: X636_01330, X636_16565, X636_16570.
(10) (S)-3-Methyl-2-oxopentanoic acid <=> L-Isoleucine. L-Isoleucine + 2-Oxoglutarate <=> (S)-3-Methyl-2-oxopentanoic acid + L-Glutamate (R02199, EC 2.6.1.42). Catalysed by branched-chain amino acid aminotransferase: X636_13630.

Citrate cycle, first carbon oxidation, oxaloacetate => 2-oxoglutarate (module M00010, complete in this genome):
(1) Oxaloacetate + Acetyl-CoA => Citrate. Citrate + CoA <=> Acetyl-CoA + H2O + Oxaloacetate (R00351, EC 2.3.3.1, 2.3.3.5). Catalysed by citrate synthase: X636_17295, X636_19900, X636_22605; 2-methylcitrate synthase: X636_01275.
(2) Citrate => Isocitrate. Citrate <=> cis-Aconitate + H2O (R01325, EC 4.2.1.3). Catalysed by aconitate hydratase: X636_19855; aconitate hydratase 2 / 2-methylisocitrate dehydratase: X636_00960. Then: Isocitrate <=> cis-Aconitate + H2O (R01900, EC 4.2.1.3). Catalysed by aconitate hydratase: X636_19855; aconitate hydratase 2 / 2-methylisocitrate dehydratase: X636_00960. Alternatively: Citrate <=> Isocitrate (R01324, EC 4.2.1.3). Catalysed by aconitate hydratase: X636_19855; aconitate hydratase 2 / 2-methylisocitrate dehydratase: X636_00960.
(3) Isocitrate => 2-Oxoglutarate. Isocitrate + NADP+ <=> Oxalosuccinate + NADPH + H+ (R01899, EC 1.1.1.42). Catalysed by isocitrate dehydrogenase: X636_02265, X636_05180. Then: Oxalosuccinate <=> 2-Oxoglutarate + CO2 (R00268, EC 1.1.1.42). Catalysed by isocitrate dehydrogenase: X636_02265, X636_05180. Alternatively: Isocitrate + NADP+ <=> 2-Oxoglutarate + CO2 + NADPH + H+ (R00267, EC 1.1.1.42). Catalysed by isocitrate dehydrogenase: X636_02265, X636_05180.

Ornithine biosynthesis, glutamate => ornithine (module M00028, complete in this genome):
(1) L-Glutamate => N-Acetyl-L-glutamate. Acetyl-CoA + L-Glutamate <=> CoA + N-Acetyl-L-glutamate (R00259, EC 2.3.1.1). Catalysed by glutamate N-acetyltransferase / amino-acid N-acetyltransferase: X636_07800; amino-acid N-acetyltransferase: X636_21290.
(2) N-Acetyl-L-glutamate => N-Acetyl-L-glutamate 5-phosphate. ATP + N-Acetyl-L-glutamate <=> ADP + N-Acetyl-L-glutamate 5-phosphate (R02649, EC 2.7.2.8). Catalysed by acetylglutamate kinase: X636_11660.
(3) N-Acetyl-L-glutamate 5-phosphate => N-Acetyl-L-glutamate 5-semialdehyde. N-Acetyl-L-glutamate 5-semialdehyde + Orthophosphate + NADP+ <=> N-Acetyl-L-glutamate 5-phosphate + NADPH + H+ (R03443, EC 1.2.1.38). Catalysed by N-acetyl-gamma-glutamyl-phosphate reductase: X636_14280, X636_14610.
(4) N-Acetyl-L-glutamate 5-semialdehyde => N-Acetylornithine. N-Acetylornithine + 2-Oxoglutarate <=> N-Acetyl-L-glutamate 5-semialdehyde + L-Glutamate (R02283, EC 2.6.1.11). Catalysed by acetylornithine/N-succinyldiaminopimelate aminotransferase: X636_04985.
(5) N-Acetylornithine => L-Ornithine. N-Acetylornithine + H2O <=> Acetate + L-Ornithine (R00669, EC 3.5.1.16). Catalysed by acetylornithine deacetylase: X636_00955, X636_24570. Alternatively: N-Acetylornithine + L-Glutamate <=> L-Ornithine + N-Acetyl-L-glutamate (R02282, EC 2.3.1.35). Catalysed by glutamate N-acetyltransferase / amino-acid N-acetyltransferase: X636_07800.

Leucine biosynthesis, 2-oxoisovalerate => 2-oxoisocaproate (module M00432, complete in this genome):
(1) 3-Methyl-2-oxobutanoic acid + Acetyl-CoA => alpha-Isopropylmalate. alpha-Isopropylmalate + CoA <=> Acetyl-CoA + 3-Methyl-2-oxobutanoic acid + H2O (R01213, EC 2.3.3.13). Catalysed by 2-isopropylmalate synthase: X636_00615, X636_13945.
(2) alpha-Isopropylmalate => (2R,3S)-3-Isopropylmalate. alpha-Isopropylmalate <=> 2-Isopropylmaleate + H2O (R03968, EC 4.2.1.33). Catalysed by 3-isopropylmalate/(R)-2-methylmalate dehydratase large subunit: X636_01785, X636_02555, X636_19905; 3-isopropylmalate/(R)-2-methylmalate dehydratase small subunit: X636_01780, X636_19915. Then: (2R,3S)-3-Isopropylmalate <=> 2-Isopropylmaleate + H2O (R04001, EC 4.2.1.33). Catalysed by 3-isopropylmalate/(R)-2-methylmalate dehydratase large subunit: X636_01785, X636_02555, X636_19905; 3-isopropylmalate/(R)-2-methylmalate dehydratase small subunit: X636_01780, X636_19915.
(3) (2R,3S)-3-Isopropylmalate => 4-Methyl-2-oxopentanoate. (2R,3S)-3-Isopropylmalate + NAD+ <=> (2S)-2-Isopropyl-3-oxosuccinate + NADH + H+ (R04426, EC 1.1.1.85). Catalysed by 3-isopropylmalate dehydrogenase: X636_19920. Then: 4-Methyl-2-oxopentanoate + CO2 <=> (2S)-2-Isopropyl-3-oxosuccinate (R01652). Non-enzymatic.

Isoleucine biosynthesis, pyruvate => 2-oxobutanoate (module M00535, partly present):
(1) Pyruvate => (R)-2-Methylmalate. Reaction R07399. No gene is listed for this step.
(2) (R)-2-Methylmalate => 2-Methylmaleate. (R)-2-Methylmalate <=> 2-Methylmaleate + H2O (R03896, EC 4.2.1.35). Catalysed by 3-isopropylmalate/(R)-2-methylmalate dehydratase large subunit: X636_01785, X636_02555, X636_19905; 3-isopropylmalate/(R)-2-methylmalate dehydratase small subunit: X636_01780, X636_19915.
(3) 2-Methylmaleate => D-erythro-3-Methylmalate. 2-Methylmaleate + H2O <=> D-erythro-3-Methylmalate (R03898, EC 4.2.1.35). Catalysed by 3-isopropylmalate/(R)-2-methylmalate dehydratase large subunit: X636_01785, X636_02555, X636_19905; 3-isopropylmalate/(R)-2-methylmalate dehydratase small subunit: X636_01780, X636_19915.
(4) D-erythro-3-Methylmalate => 2-Oxobutanoate. 2-Oxobutanoate + CO2 + NADH + H+ <=> D-erythro-3-Methylmalate + NAD+ (R00994, EC 1.1.1.85). Catalysed by 3-isopropylmalate dehydrogenase: X636_19920.

Further reactions:
- L-Aspartate => 4-Phospho-L-aspartate. ATP + L-Aspartate <=> ADP + 4-Phospho-L-aspartate (R00480, EC 2.7.2.4). Catalysed by aspartate kinase: X636_20075.
- 4-Phospho-L-aspartate => L-Aspartate 4-semialdehyde. L-Aspartate 4-semialdehyde + Orthophosphate + NADP+ <=> 4-Phospho-L-aspartate + NADPH + H+ (R02291, EC 1.2.1.11). Catalysed by aspartate-semialdehyde dehydrogenase: X636_19925.
- 2-Oxoglutarate <=> L-Glutamate. L-Alanine + 2-Oxoglutarate <=> Pyruvate + L-Glutamate (R00258, EC 2.6.1.2). Catalysed by alanine-synthesizing transaminase: X636_21575.
- 2-Oxoglutarate => Succinyl-CoA. 2-Oxoglutarate + CoA + NAD+ <=> Succinyl-CoA + CO2 + NADH + H+ (R08549, EC 1.2.1.105). Catalysed by 2-oxoglutarate dehydrogenase E1 component: X636_00105; dihydrolipoyl dehydrogenase: X636_00095, X636_20400; 2-oxoglutarate dehydrogenase E2 component (dihydrolipoamide succinyltransferase): X636_00100.
- 2-Oxoadipate => Glutaryl-CoA. 2-Oxoadipate + CoA + NAD+ <=> Glutaryl-CoA + CO2 + NADH + H+ (R01933, EC 1.2.1.-). Catalysed by dihydrolipoyl dehydrogenase: X636_00095, X636_20400; 2-oxoglutarate dehydrogenase E2 component (dihydrolipoamide succinyltransferase): X636_00100.
- 2-Oxoadipate <=> L-2-Aminoadipate. L-2-Aminoadipate + 2-Oxoglutarate <=> 2-Oxoadipate + L-Glutamate (R01939, EC 2.6.1.39). Catalysed by 2-aminoadipate transaminase: X636_13605, X636_19215.
- Pyruvate => Acetyl-CoA. Pyruvate + CoA + NAD+ <=> Acetyl-CoA + CO2 + NADH + H+ (R00209, EC 1.2.1.104). Catalysed by pyruvate dehydrogenase E1 component: X636_06495, X636_20385; dihydrolipoyl dehydrogenase: X636_00095, X636_20400; pyruvate dehydrogenase E2 component (dihydrolipoyllysine-residue acetyltransferase): X636_20390.
- 3-Methyl-2-oxobutanoic acid => 2-Methylpropanoyl-CoA. 3-Methyl-2-oxobutanoic acid + CoA + NAD+ <=> 2-Methylpropanoyl-CoA + CO2 + NADH + H+ (R01210, EC 1.2.1.25). Catalysed by dihydrolipoyl dehydrogenase: X636_00095, X636_20400.
- 2-Oxobutanoate <=> (S)-2-Aminobutanoate. (S)-2-Aminobutanoate + 2-Oxoglutarate <=> 2-Oxobutanoate + L-Glutamate (R10991, EC 2.6.1.42). Catalysed by branched-chain amino acid aminotransferase: X636_13630.
- (S)-3-Methyl-2-oxopentanoic acid => (S)-2-Methylbutanoyl-CoA. (S)-3-Methyl-2-oxopentanoic acid + CoA + NAD+ <=> (S)-2-Methylbutanoyl-CoA + CO2 + NADH + H+ (R03171, EC 1.2.1.25). Catalysed by dihydrolipoyl dehydrogenase: X636_00095, X636_20400.
- alpha-Isopropylmalate => (2R,3S)-3-Isopropylmalate. (2R,3S)-3-Isopropylmalate <=> alpha-Isopropylmalate (R10170, EC 4.2.1.33). Catalysed by 3-isopropylmalate/(R)-2-methylmalate dehydratase large subunit: X636_01785, X636_02555, X636_19905; 3-isopropylmalate/(R)-2-methylmalate dehydratase small subunit: X636_01780, X636_19915.
- (2R,3S)-3-Isopropylmalate => 4-Methyl-2-oxopentanoate. (2R,3S)-3-Isopropylmalate + NAD+ <=> 4-Methyl-2-oxopentanoate + CO2 + NADH + H+ (R10052, EC 1.1.1.85). Catalysed by 3-isopropylmalate dehydrogenase: X636_19920.
- 4-Methyl-2-oxopentanoate <=> L-Leucine. L-Leucine + 2-Oxoglutarate <=> 4-Methyl-2-oxopentanoate + L-Glutamate (R01090, EC 2.6.1.42). Catalysed by branched-chain amino acid aminotransferase: X636_13630.
- 4-Methyl-2-oxopentanoate => 3-Methylbutanoyl-CoA. 4-Methyl-2-oxopentanoate + CoA + NAD+ <=> 3-Methylbutanoyl-CoA + CO2 + NADH + H+ (R01651, EC 1.2.1.25). Catalysed by dihydrolipoyl dehydrogenase: X636_00095, X636_20400.
- L-Alanine <=> Pyruvate. L-Alanine + Glyoxylate <=> Pyruvate + Glycine (R00369, EC 2.6.1.44, 2.6.1.-). Catalysed by alanine-glyoxylate transaminase / serine-glyoxylate transaminase / serine-pyruvate transaminase: X636_03095; 2-aminoadipate transaminase: X636_13605, X636_19215.
- 2-(2'-Methylthio)ethylmalic acid <=> 3-(2'-Methylthio)ethylmalic acid (R08620, EC 4.2.1.170). Catalysed by 3-isopropylmalate/(R)-2-methylmalate dehydratase large subunit: X636_01785, X636_02555, X636_19905.
- Links 2-Oxo-5-methylthiopentanoic acid and Homomethionine. 2-Oxo-5-methylthiopentanoic acid + L-Amino acid <=> Homomethionine + 2-Oxo acid (R08622, EC 2.6.1.-). Catalysed by branched-chain amino acid aminotransferase: X636_13630.
- 2-(3'-Methylthio)propylmalic acid <=> 3-(3'-Methylthio)propylmalic acid (R08624, EC 4.2.1.170). Catalysed by 3-isopropylmalate/(R)-2-methylmalate dehydratase large subunit: X636_01785, X636_02555, X636_19905.
- Links 2-Oxo-6-methylthiohexanoic acid and Dihomomethionine. 2-Oxo-6-methylthiohexanoic acid + L-Amino acid <=> Dihomomethionine + 2-Oxo acid (R08626, EC 2.6.1.-). Catalysed by branched-chain amino acid aminotransferase: X636_13630.
- 2-(4'-Methylthio)butylmalic acid <=> 3-(4'-Methylthio)butylmalic acid (R08628, EC 4.2.1.170). Catalysed by 3-isopropylmalate/(R)-2-methylmalate dehydratase large subunit: X636_01785, X636_02555, X636_19905.
- 2-(5'-Methylthio)pentylmalic acid <=> 3-(5'-Methylthio)pentylmalic acid (R08634, EC 4.2.1.170). Catalysed by 3-isopropylmalate/(R)-2-methylmalate dehydratase large subunit: X636_01785, X636_02555, X636_19905.
- 2-(6'-Methylthio)hexylmalic acid <=> 3-(6'-Methylthio)hexylmalic acid (R08641, EC 4.2.1.170). Catalysed by 3-isopropylmalate/(R)-2-methylmalate dehydratase large subunit: X636_01785, X636_02555, X636_19905.
- 2-(7'-Methylthio)heptylmalic acid <=> 3-(7'-Methylthio)heptylmalic acid (R08645, EC 4.2.1.170). Catalysed by 3-isopropylmalate/(R)-2-methylmalate dehydratase large subunit: X636_01785, X636_02555, X636_19905.

Modules complete in this genome:
- Valine/isoleucine biosynthesis, pyruvate => valine / 2-oxobutanoate => isoleucine (M00019)
- Ornithine biosynthesis, glutamate => ornithine (M00028)
- Citrate cycle, first carbon oxidation, oxaloacetate => 2-oxoglutarate (M00010)
- Citrate cycle, second carbon oxidation, 2-oxoglutarate => oxaloacetate (M00011)
- Leucine biosynthesis, 2-oxoisovalerate => 2-oxoisocaproate (M00432)
- Pyruvate oxidation, pyruvate => acetyl-CoA (M00307)
